Cardiolipin Biosynthesis CL(a-13:0/i-21:0/i-14:0/i-21:0) (SMP0048313, PW049219)

Organism: Homo sapiens
Category: Disease

Description:
Cardiolipin (CL) is an important component of the inner mitochondrial membrane where it constitutes about 20% of the total lipid composition. It is essential for the optimal function of numerous enzymes that are involved in mitochondrial energy metabolism. (Wikipedia) Cardiolipin biosynthesis occurs mainly in the mitochondria, but there also exists an alternative synthesis route for CDP-diacylglycerol that takes place in the endoplasmic reticulum. This second route may supplement this pathway. All membrane-localized enzymes are coloured dark green in the image. First, dihydroxyacetone phosphate (or glycerone phosphate) from glycolysis is used by the cytosolic enzyme glycerol-3-phosphate dehydrogenase [NAD(+)] to synthesize sn-glycerol 3-phosphate. Second, the mitochondrial outer membrane enzyme glycerol-3-phosphate acyltransferase esterifies an acyl-group to the sn-1 position of sn-glycerol 3-phosphate to form 1-acyl-sn-glycerol 3-phosphate (lysophosphatidic acid or LPA). Third, the enzyme 1-acyl-sn-glycerol-3-phosphate acyltransferase converts LPA into phosphatidic acid (PA or 1,2-diacyl-sn-glycerol 3-phosphate) by esterifying an acyl-group to the sn-2 position of the glycerol backbone. PA is then transferred to the inner mitochondrial membrane to continue cardiolipin synthesis. Fourth, magnesium-dependent phosphatidate cytidylyltransferase catalyzes the conversion of PA into CDP-diacylglycerol. Fifth, CDP-diacylglycerol--glycerol-3-phosphate 3-phosphatidyltransferase synthesizes phosphatidylglycerophosphate (PGP). Sixth, phosphatidylglycerophosphatase and protein-tyrosine phosphatase dephosphorylates PGP to form phosphatidylglycerol (PG). Last, cardiolipin synthase catalyzes the synthesis of cardiolipin by transferring a phosphatidyl group from a second CDP-diacylglycerol to PG. It requires a divalent metal cation cofactor. Newly synthesized cardiolipins undergo remodeling, a process carried out by the enzyme tafazzin. A mutated tafazzin gene disrupts this post-synthetic remodeling and causes Barth syndrome (BTHS), an X-linked human disease (PMID: 16973164). BTHS patients seem to lack acyl specificity and consequently, many potential cardiolipin species can exist (PMID: 16226238).

Reactions and transport:
1. NADH + Dihydroxyacetone phosphate + Hydrogen Ion => NAD + Glycerol 3-phosphate; catalyst: Glycerol-3-phosphate dehydrogenase [NAD(+)], cytoplasmic (GPD1)
2. Anteisotridecanoyl-CoA + Glycerol 3-phosphate => Coenzyme A + LPA(a-13:0/0:0); catalyst: Glycerol-3-phosphate acyltransferase 1, mitochondrial (GPAM)
3. Isoheneicosanoyl-CoA + LPA(a-13:0/0:0) => Coenzyme A + PA(a-13:0/i-21:0); catalyst: 1-acyl-sn-glycerol-3-phosphate acyltransferase epsilon (AGPAT5)
4. Cytidine triphosphate + PA(a-13:0/i-21:0) => CDP-DG(a-13:0/i-21:0) + Pyrophosphate; catalyst: Phosphatidate cytidylyltransferase 2 (CDS2); EC 2.7.7.41
5. CDP-DG(a-13:0/i-21:0) + Glycerol 3-phosphate => Cytidine monophosphate + PGP(a-13:0/i-21:0); catalyst: CDP-diacylglycerol--glycerol-3-phosphate 3-phosphatidyltransferase, mitochondrial (PGS1); EC 2.7.8.5
6. PGP(a-13:0/i-21:0) + Water => PG(a-13:0/i-21:0) + Phosphate; catalyst: Phosphatidylglycerophosphatase and protein-tyrosine phosphatase 1 (PTPMT1)
7. PG(a-13:0/i-21:0) + CDP-DG(i-14:0/i-21:0) => Cytidine monophosphate + CL(a-13:0/i-21:0/i-14:0/i-21:0); catalyst: Cardiolipin synthase (CRLS1)

Linked pathways:
Glycolysis via Dihydroxyacetone phosphate

Proteins:
Phosphatidate cytidylyltransferase 2 (CDS2, O95674); Cardiolipin synthase (CRLS1, Q9UJA2); CDP-diacylglycerol--glycerol-3-phosphate 3-phosphatidyltransferase, mitochondrial (PGS1, Q32NB8); Glycerol-3-phosphate acyltransferase 1, mitochondrial (GPAM, Q9HCL2); Glycerol-3-phosphate dehydrogenase [NAD(+)], cytoplasmic (GPD1, P21695); Phosphatidylglycerophosphatase and protein-tyrosine phosphatase 1 (PTPMT1, Q8WUK0); 1-acyl-sn-glycerol-3-phosphate acyltransferase epsilon (AGPAT5, Q9NUQ2)

Metabolites:
Anteisotridecanoyl-CoA; CDP-DG(a-13:0/i-21:0); CDP-DG(i-14:0/i-21:0); CL(a-13:0/i-21:0/i-14:0/i-21:0); Coenzyme A; Cytidine monophosphate; Cytidine triphosphate; Dihydroxyacetone phosphate; Glycerol 3-phosphate; Hydrogen Ion; Isoheneicosanoyl-CoA; LPA(a-13:0/0:0); NAD; NADH; PA(a-13:0/i-21:0); PG(a-13:0/i-21:0); PGP(a-13:0/i-21:0); Phosphate; Pyrophosphate; Water

References:
PMID 16678169, PMID 21173190, PMID 22409430, PMID 18238778, PMID 16460752, PMID 24549054, PMID 7772607, PMID 14702039, PMID 17974005